Model Exported from COBRA Toolbox (pauljensen/tigerpy): Galactose metabolism
Organism: an organism or community that the file does not name
18 reactions and 13 genes.
The model file names no subsystems; reactions are grouped by the subsystem or pathway that their identifiers have in BiGG, VMH, KEGG or MetaCyc, so a group may be only a fragment of its pathway.

1. Lactose 6-phosphate 6-phosphogalactohydrolase (R03256), EC 3.2.1.85
   H2O + Lactose-6-phosphate => D-Glucose + 6-Phospho-D-galactose  (cytosol)
   Genes: SMU_1490

2. D-Galactose 6-phosphate ketol-isomerase (R03240), EC 5.3.1.26
   6-Phospho-D-galactose <=> D-Tagatose 6-phosphate  (cytosol)
   Genes: SMU_1495 and SMU_1496

3. ATP:D-tagatose-6-phosphate 1-phosphotransferase (R03236), EC 2.7.1.144
   ATP + D-Tagatose 6-phosphate => H+ + ADP + D-Tagatose 1,6-biphosphate  (cytosol)
   Genes: SMU_1494

4. D-Tagatose 1,6-bisphosphate triosephosphate lyase (R01069), EC 4.1.2.40
   D-Tagatose 1,6-biphosphate => Glycerone-phosphate + Glyceraldehyde3-phosphate  (cytosol)
   Genes: SMU_116 or SMU_1493

5. a-galactosidase (stachyose) (R03634), EC 3.2.1.22
   H2O + Stachyose => Galactose + Raffinose  (cytosol)
   Genes: SMU_877

6. ATP:D-galactose 1-phosphotransferase (R01092), EC 2.7.1.6
   ATP + Galactose => H+ + ADP + D-Galactose 1-phosphate  (cytosol)
   Genes: SMU_886

7. UDPglucose:alpha-D-galactose-1-phosphate uridylyltransferase (R00955), EC 2.7.7.12
   UDP-glucose + D-Galactose 1-phosphate <=> Glucose-1-phosphate + UDP-galactose  (cytosol)
   Genes: SMU_887

8. UDPglucose 4-epimerase (R00291), EC 5.1.3.2
   UDP-galactose <=> UDP-glucose  (cytosol)
   Genes: SMU_2065 or SMU_888

9. Raffinose galactohydrolase (R01103), EC 3.2.1.22
   H2O + Raffinose => Sucrose + Galactose  (cytosol)
   Genes: SMU_877

10. sucrose glucohydrolase (R00801), EC 3.2.1.26
   H2O + Sucrose => D-Glucose + D-Fructose  (cytosol)
   Genes: SMU_1843 or SMU_104

11. Raffinose fructohydrolase (R02410), EC 3.2.1.26
   H2O + Raffinose => D-Fructose + Melibiose  (cytosol)
   Genes: SMU_1843

12. alpha-D-Glucoside glucohydrolase (R01101), EC 3.2.1.22
   H2O + Melibiose => D-Glucose + Galactose  (cytosol)
   Genes: SMU_877

13. Galactosylglycerol galactohydrolase (R01104), EC 3.2.1.22
   H2O + Galactosylglycerol => Glycerol + Galactose  (cytosol)
   Genes: SMU_877

14. Epimelibiose galactohydrolase (R01329), EC 3.2.1.22
   H2O + Epimelibiose => Galactose + D-Mannose  (cytosol)
   Genes: SMU_877

15. Melibiitol galactohydrolase (R02926), EC 3.2.1.22
   H2O + Melibiitol => Galactose + Sorbitol  (cytosol)
   Genes: SMU_877

16. 1-alpha-D-Galactosyl-myo-inositol galactohydrolase (R01194), EC 3.2.1.22
   H2O + Galactinol => Galactose + L-Inositol  (cytosol)
   Genes: SMU_877

17. Stachyose fructohydrolase (R03635), EC 3.2.1.26
   H2O + Stachyose => D-Fructose + Manninotriose  (cytosol)
   Genes: SMU_1843

18. Manninotriose galactohydrolase (R05549), EC 3.2.1.22
   H2O + Manninotriose => Galactose + Melibiose  (cytosol)
   Genes: SMU_877

Genes: SMU_2065, SMU_888, SMU_887, SMU_116, SMU_1493, SMU_886, SMU_877, SMU_1843, SMU_1494, SMU_1495, SMU_1496, SMU_1490, SMU_104